The Consensus Genome-Scale Metabolic Model of Yeast (hongzhonglu/digital_cell_course): Fructose and mannose metabolism
Organism: Saccharomyces cerevisiae S288C
4 reactions and 3 genes.

- D-mannose 1-phosphate + GTP + H+ -> diphosphate + GDP-alpha-D-mannose in the cytoplasm. mannose-1-phosphate guanylyltransferase (EC 2.7.7.13), encoded by PSA1 [YDL055C].
- D-mannose 1-phosphate <-> D-mannose 6-phosphate in the cytoplasm. phosphomannomutase (EC 5.4.2.8), encoded by SEC53 [YFL045C].
- D-mannose 6-phosphate <-> D-fructose 6-phosphate in the cytoplasm. mannose-6-phosphate isomerase (EC 5.3.1.8), encoded by PMI40 [YER003C]. alternative MetaNetX ID MNXR124423 (PR #220)
- ATP + D-fructose 1-phosphate -> ADP + D-fructose 1,6-bisphosphate + H+ in the cytoplasm. fructose-1-phosphate kinase, no gene assigned.